modelPtHT (jdtibochab/sensitivityAnalysis): Triacylglycerol degradation (part 1 of 2)
Organism: Phaeodactylum tricornutum CCAP 1055/1
171 reactions and 12 genes.

1. Triacylglycerol acylhydrolase (16:1(9Z)/20:4(5Z,8Z,11Z,14Z)/20:4(5Z,8Z,11Z,14Z)) (TAGAH_HDE_ARA_ARA_c)
   H2O + Triacylglycerol (16:1(9Z)/20:4(5Z,8Z,11Z,14Z)/20:4(5Z,8Z,11Z,14Z)) => H+ + 1,2-Diacyl-sn-glycerol(16:1(9Z)/20:4(5Z,8Z,11Z,14Z)) + Arachidonic acid  (cytosol)
   Genes: PHATRDRAFT_46753 or PHATRDRAFT_37711 or PHATRDRAFT_1971 or PHATRDRAFT_48799 or PHATRDRAFT_43463 or PHATRDRAFT_50397 or PHATRDRAFT_54974

2. Diacylglycerol acylhydrolase (16:1(9Z)/20:4(5Z,8Z,11Z,14Z)) (DAGAH_HDE_ARA_c)
   H2O + 1,2-Diacyl-sn-glycerol(16:1(9Z)/20:4(5Z,8Z,11Z,14Z)) => H+ + Arachidonic acid + 1-acylglycerol (16:1(9Z))  (cytosol)
   Genes: PHATRDRAFT_46753 or PHATRDRAFT_37711 or PHATRDRAFT_1971 or PHATRDRAFT_48799 or PHATRDRAFT_47614 or PHATRDRAFT_44231 or PHATRDRAFT_54974

3. 1-acylglycerol acylhydrolase (16:1(9Z)) (MAGAH1619Z_c)
   H2O + 1-acylglycerol (16:1(9Z)) => H+ + Glycerol + Hexadecenoate (n-C16:1)  (cytosol)
   Genes: PHATRDRAFT_46753 or PHATRDRAFT_37711 or PHATRDRAFT_43593 [Phatr3_EG02610] or PHATRDRAFT_54974 or PHATRDRAFT_41254 or PHATRDRAFT_34489

4. Triacylglycerol acylhydrolase (16:1(9Z)/14:0/18:3(6Z,9Z,12Z)) (TAGAH_HDE_MYRS_GLNA_c)
   H2O + Triacylglycerol (16:1(9Z)/14:0/18:3(6Z,9Z,12Z)) => H+ + Gamma-linolenic acid + 1,2-Diacyl-sn-glycerol(16:1(9Z)/14:0)  (cytosol)
   Genes: PHATRDRAFT_46753 or PHATRDRAFT_37711 or PHATRDRAFT_1971 or PHATRDRAFT_48799 or PHATRDRAFT_43463 or PHATRDRAFT_50397 or PHATRDRAFT_54974

5. Diacylglycerol acylhydrolase (16:1(9Z)/14:0) (DAGAH_HDE_MYRS_c)
   H2O + 1,2-Diacyl-sn-glycerol(16:1(9Z)/14:0) => H+ + Tetradecanoate (n-C14:0) + 1-acylglycerol (16:1(9Z))  (cytosol)
   Genes: PHATRDRAFT_46753 or PHATRDRAFT_37711 or PHATRDRAFT_1971 or PHATRDRAFT_48799 or PHATRDRAFT_47614 or PHATRDRAFT_44231 or PHATRDRAFT_54974

6. Triacylglycerol acylhydrolase (16:0/16:0/18:3(6Z,9Z,12Z)) (TAGAH_PALM_PALM_GLNA_c)
   H2O + Triacylglycerol (16:0/16:0/18:3(6Z,9Z,12Z)) => H+ + Gamma-linolenic acid + 1,2-Diacyl-sn-glycerol (dihexadecanoyl, n-C16:0)  (cytosol)
   Genes: PHATRDRAFT_46753 or PHATRDRAFT_37711 or PHATRDRAFT_1971 or PHATRDRAFT_48799 or PHATRDRAFT_43463 or PHATRDRAFT_50397 or PHATRDRAFT_54974

7. Diacylglycerol acylhydrolase (16:0/16:0) (DAGAH_PALM_PALM_c)
   H2O + 1,2-Diacyl-sn-glycerol (dihexadecanoyl, n-C16:0) => H+ + Hexadecanoate (n-C16:0) + 1-monoacylglycerol (16:0)  (cytosol)
   Genes: PHATRDRAFT_46753 or PHATRDRAFT_37711 or PHATRDRAFT_1971 or PHATRDRAFT_48799 or PHATRDRAFT_47614 or PHATRDRAFT_44231 or PHATRDRAFT_54974

8. 1-acylglycerol acylhydrolase (16:0) (MAGAH160)
   H2O + 1-monoacylglycerol (16:0) => H+ + Glycerol + Hexadecanoate (n-C16:0)  (cytosol)
   Genes: PHATRDRAFT_46753 or PHATRDRAFT_37711 or PHATRDRAFT_43593 [Phatr3_EG02610] or PHATRDRAFT_54974 or PHATRDRAFT_41254 or PHATRDRAFT_34489

9. Triacylglycerol acylhydrolase (14:0/20:4(5Z,8Z,11Z,14Z)/16:1(9Z)) (TAGAH_MYRS_ARA_HDE_c)
   H2O + Triacylglycerol (14:0/20:4(5Z,8Z,11Z,14Z)/16:1(9Z)) => H+ + Hexadecenoate (n-C16:1) + 1,2-Diacyl-sn-glycerol(14:0/20:4(5Z,8Z,11Z,14Z))  (cytosol)
   Genes: PHATRDRAFT_46753 or PHATRDRAFT_37711 or PHATRDRAFT_1971 or PHATRDRAFT_48799 or PHATRDRAFT_43463 or PHATRDRAFT_50397 or PHATRDRAFT_54974

10. Diacylglycerol acylhydrolase (14:0/20:4(5Z,8Z,11Z,14Z)) (DAGAH_MYRS_ARA_c)
   H2O + 1,2-Diacyl-sn-glycerol(14:0/20:4(5Z,8Z,11Z,14Z)) => H+ + Arachidonic acid + 1-acylglycerol (14:0)  (cytosol)
   Genes: PHATRDRAFT_46753 or PHATRDRAFT_37711 or PHATRDRAFT_1971 or PHATRDRAFT_48799 or PHATRDRAFT_47614 or PHATRDRAFT_44231 or PHATRDRAFT_54974

11. 1-acylglycerol acylhydrolase (14:0) (MAGAH140_c)
   H2O + 1-acylglycerol (14:0) => H+ + Glycerol + Tetradecanoate (n-C14:0)  (cytosol)
   Genes: PHATRDRAFT_46753 or PHATRDRAFT_37711 or PHATRDRAFT_43593 [Phatr3_EG02610] or PHATRDRAFT_54974 or PHATRDRAFT_41254 or PHATRDRAFT_34489

12. Triacylglycerol acylhydrolase (18:1(9Z)/16:1(9Z)/18:1(9Z)) (TAGAH_OLE_HDE_OLE_c)
   H2O + Triacylglycerol (18:1(9Z)/16:1(9Z)/18:1(9Z)) => H+ + Octadecenoate (n-C18:1) + 1,2-Diacyl-sn-glycerol (1-(9Z)-octadecenoyl,2-(9Z)-hexadecenoyl, 18:1(9Z)/16:1(9Z))  (cytosol)
   Genes: PHATRDRAFT_46753 or PHATRDRAFT_37711 or PHATRDRAFT_1971 or PHATRDRAFT_48799 or PHATRDRAFT_43463 or PHATRDRAFT_50397 or PHATRDRAFT_54974

13. Diacylglycerol acylhydrolase (18:1(9Z)/16:1(9Z)) (DAGAH_OLE_HDE_c)
   H2O + 1,2-Diacyl-sn-glycerol (1-(9Z)-octadecenoyl,2-(9Z)-hexadecenoyl, 18:1(9Z)/16:1(9Z)) => H+ + Hexadecenoate (n-C16:1) + 1-monoacylglycerol (18:1(9Z))  (cytosol)
   Genes: PHATRDRAFT_46753 or PHATRDRAFT_37711 or PHATRDRAFT_1971 or PHATRDRAFT_48799 or PHATRDRAFT_47614 or PHATRDRAFT_44231 or PHATRDRAFT_54974

14. 1-acylglycerol acylhydrolase (18:1(9Z)) (MAGAH1819Z_c)
   H2O + 1-monoacylglycerol (18:1(9Z)) => H+ + Octadecenoate (n-C18:1) + Glycerol  (cytosol)
   Genes: PHATRDRAFT_46753 or PHATRDRAFT_37711 or PHATRDRAFT_43593 [Phatr3_EG02610] or PHATRDRAFT_54974 or PHATRDRAFT_41254 or PHATRDRAFT_34489

15. Triacylglycerol acylhydrolase (18:1(9Z)/16:0/16:0) (TAGAH_OLE_PALM_PALM_c)
   H2O + Triacylglycerol (18:1(9Z)/16:0/16:0) => H+ + Hexadecanoate (n-C16:0) + 1,2-Diacyl-sn-glycerol (1-(9Z)-octadecenoyl,2-hexadecanoyl, 18:1(9Z)/16:0)  (cytosol)
   Genes: PHATRDRAFT_46753 or PHATRDRAFT_37711 or PHATRDRAFT_1971 or PHATRDRAFT_48799 or PHATRDRAFT_43463 or PHATRDRAFT_50397 or PHATRDRAFT_54974

16. Diacylglycerol acylhydrolase (18:1(9Z)/16:0) (DAGAH_OLE_PALM_c)
   H2O + 1,2-Diacyl-sn-glycerol (1-(9Z)-octadecenoyl,2-hexadecanoyl, 18:1(9Z)/16:0) => H+ + Hexadecanoate (n-C16:0) + 1-monoacylglycerol (18:1(9Z))  (cytosol)
   Genes: PHATRDRAFT_46753 or PHATRDRAFT_37711 or PHATRDRAFT_1971 or PHATRDRAFT_48799 or PHATRDRAFT_47614 or PHATRDRAFT_44231 or PHATRDRAFT_54974

17. Triacylglycerol acylhydrolase (16:0/20:4(5Z,8Z,11Z,14Z)/16:0) (TAGAH_PALM_ARA_PALM_c)
   H2O + Triacylglycerol (16:0/20:4(5Z,8Z,11Z,14Z)/16:0) => H+ + Hexadecanoate (n-C16:0) + 1,2-Diacyl-sn-glycerol(16:0/20:4(5Z,8Z,11Z,14Z))  (cytosol)
   Genes: PHATRDRAFT_46753 or PHATRDRAFT_37711 or PHATRDRAFT_1971 or PHATRDRAFT_48799 or PHATRDRAFT_43463 or PHATRDRAFT_50397 or PHATRDRAFT_54974

18. Diacylglycerol acylhydrolase (16:0/20:4(5Z,8Z,11Z,14Z)) (DAGAH_PALM_ARA_c)
   H2O + 1,2-Diacyl-sn-glycerol(16:0/20:4(5Z,8Z,11Z,14Z)) => H+ + Arachidonic acid + 1-monoacylglycerol (16:0)  (cytosol)
   Genes: PHATRDRAFT_46753 or PHATRDRAFT_37711 or PHATRDRAFT_1971 or PHATRDRAFT_48799 or PHATRDRAFT_47614 or PHATRDRAFT_44231 or PHATRDRAFT_54974

19. Triacylglycerol acylhydrolase (16:1(9Z)/14:0/18:2(9Z,12Z)) (TAGAH_HDE_MYRS_LNA_c)
   H2O + Triacylglycerol (16:1(9Z)/14:0/18:2(9Z,12Z)) => H+ + Linoleic acid (all cis C18:2) n-6 + 1,2-Diacyl-sn-glycerol(16:1(9Z)/14:0)  (cytosol)
   Genes: PHATRDRAFT_46753 or PHATRDRAFT_37711 or PHATRDRAFT_1971 or PHATRDRAFT_48799 or PHATRDRAFT_43463 or PHATRDRAFT_50397 or PHATRDRAFT_54974

20. Triacylglycerol acylhydrolase (16:0/16:0/18:2(9Z,12Z)) (TAGAH_PALM_PALM_LNA_c)
   H2O + Triacylglycerol (16:0/16:0/18:2(9Z,12Z)) => H+ + Linoleic acid (all cis C18:2) n-6 + 1,2-Diacyl-sn-glycerol (dihexadecanoyl, n-C16:0)  (cytosol)
   Genes: PHATRDRAFT_46753 or PHATRDRAFT_37711 or PHATRDRAFT_1971 or PHATRDRAFT_48799 or PHATRDRAFT_43463 or PHATRDRAFT_50397 or PHATRDRAFT_54974

21. Triacylglycerol acylhydrolase (18:2(9Z,12Z)/20:5(5Z,8Z,11Z,14Z,17Z)/20:4(5Z,8Z,11Z,14Z)) (TAGAH_LNA_EPA_ARA_c)
   H2O + Triacylglycerol (18:2(9Z,12Z)/20:5(5Z,8Z,11Z,14Z,17Z)/20:4(5Z,8Z,11Z,14Z)) => H+ + 1,2-Diacyl-sn-glycerol(18:2(9Z,12Z)/20:5(5Z,8Z,11Z,14Z,17Z)) + Arachidonic acid  (cytosol)
   Genes: PHATRDRAFT_46753 or PHATRDRAFT_37711 or PHATRDRAFT_1971 or PHATRDRAFT_48799 or PHATRDRAFT_43463 or PHATRDRAFT_50397 or PHATRDRAFT_54974

22. Diacylglycerol acylhydrolase (18:2(9Z,12Z)/20:5(5Z,8Z,11Z,14Z,17Z)) (DAGAH_LNA_EPA_c)
   H2O + 1,2-Diacyl-sn-glycerol(18:2(9Z,12Z)/20:5(5Z,8Z,11Z,14Z,17Z)) => H+ + Timnodonic acid C20:5, n-3 + 1-acylglycerol (18:2(9Z,12Z))  (cytosol)
   Genes: PHATRDRAFT_46753 or PHATRDRAFT_37711 or PHATRDRAFT_1971 or PHATRDRAFT_48799 or PHATRDRAFT_47614 or PHATRDRAFT_44231 or PHATRDRAFT_54974

23. 1-acylglycerol acylhydrolase (18:2(9Z,12Z)) (MAGAH1829Z12Z_c)
   H2O + 1-acylglycerol (18:2(9Z,12Z)) => H+ + Glycerol + Linoleic acid (all cis C18:2) n-6  (cytosol)
   Genes: PHATRDRAFT_46753 or PHATRDRAFT_37711 or PHATRDRAFT_43593 [Phatr3_EG02610] or PHATRDRAFT_54974 or PHATRDRAFT_41254 or PHATRDRAFT_34489

24. Triacylglycerol acylhydrolase (18:2(9Z,12Z)/20:5(5Z,8Z,11Z,14Z,17Z)/18:2(9Z,12Z)) (TAGAH_LNA_EPA_LNA_c)
   H2O + Triacylglycerol (18:2(9Z,12Z)/20:5(5Z,8Z,11Z,14Z,17Z)/18:2(9Z,12Z)) => H+ + Linoleic acid (all cis C18:2) n-6 + 1,2-Diacyl-sn-glycerol(18:2(9Z,12Z)/20:5(5Z,8Z,11Z,14Z,17Z))  (cytosol)
   Genes: PHATRDRAFT_46753 or PHATRDRAFT_37711 or PHATRDRAFT_1971 or PHATRDRAFT_48799 or PHATRDRAFT_43463 or PHATRDRAFT_50397 or PHATRDRAFT_54974

25. Triacylglycerol acylhydrolase (18:2(9Z,12Z)/20:5(5Z,8Z,11Z,14Z,17Z)/18:3(6Z,9Z,12Z)) (TAGAH_LNA_EPA_GLNA_c)
   H2O + Triacylglycerol (18:2(9Z,12Z)/20:5(5Z,8Z,11Z,14Z,17Z)/18:3(6Z,9Z,12Z)) => H+ + Gamma-linolenic acid + 1,2-Diacyl-sn-glycerol(18:2(9Z,12Z)/20:5(5Z,8Z,11Z,14Z,17Z))  (cytosol)
   Genes: PHATRDRAFT_46753 or PHATRDRAFT_37711 or PHATRDRAFT_1971 or PHATRDRAFT_48799 or PHATRDRAFT_43463 or PHATRDRAFT_50397 or PHATRDRAFT_54974

26. Triacylglycerol acylhydrolase (14:0/14:0/16:1(9Z)) (TAGAH_MYRS_MYRS_HDE_c)
   H2O + Triacylglycerol (14:0/14:0/16:1(9Z)) => H+ + Hexadecenoate (n-C16:1) + 1,2-Diacyl-sn-glycerol (ditetradecanoyl, n-C14:0)  (cytosol)
   Genes: PHATRDRAFT_46753 or PHATRDRAFT_37711 or PHATRDRAFT_1971 or PHATRDRAFT_48799 or PHATRDRAFT_43463 or PHATRDRAFT_50397 or PHATRDRAFT_54974

27. Diacylglycerol acylhydrolase (14:0/14:0) (DAGAH_MYRS_MYRS_c)
   H2O + 1,2-Diacyl-sn-glycerol (ditetradecanoyl, n-C14:0) => H+ + Tetradecanoate (n-C14:0) + 1-acylglycerol (14:0)  (cytosol)
   Genes: PHATRDRAFT_46753 or PHATRDRAFT_37711 or PHATRDRAFT_1971 or PHATRDRAFT_48799 or PHATRDRAFT_47614 or PHATRDRAFT_44231 or PHATRDRAFT_54974

28. Triacylglycerol acylhydrolase (16:0/14:0/16:0) (TAGAH_PALM_MYRS_PALM_c)
   H2O + Triacylglycerol (16:0/14:0/16:0) => H+ + Hexadecanoate (n-C16:0) + 1,2-Diacyl-sn-glycerol(16:0/14:0)  (cytosol)
   Genes: PHATRDRAFT_46753 or PHATRDRAFT_37711 or PHATRDRAFT_1971 or PHATRDRAFT_48799 or PHATRDRAFT_43463 or PHATRDRAFT_50397 or PHATRDRAFT_54974

29. Diacylglycerol acylhydrolase (16:0/14:0) (DAGAH_PALM_MYRS_c)
   H2O + 1,2-Diacyl-sn-glycerol(16:0/14:0) => H+ + Tetradecanoate (n-C14:0) + 1-monoacylglycerol (16:0)  (cytosol)
   Genes: PHATRDRAFT_46753 or PHATRDRAFT_37711 or PHATRDRAFT_1971 or PHATRDRAFT_48799 or PHATRDRAFT_47614 or PHATRDRAFT_44231 or PHATRDRAFT_54974

30. Triacylglycerol acylhydrolase (22:6(4Z,7Z,10Z,13Z,16Z,19Z)/20:5(5Z,8Z,11Z,14Z,17Z)/20:4(5Z,8Z,11Z,14Z)) (TAGAH_DHA_EPA_ARA_c)
   H2O + Triacylglycerol (22:6(4Z,7Z,10Z,13Z,16Z,19Z)/20:5(5Z,8Z,11Z,14Z,17Z)/20:4(5Z,8Z,11Z,14Z)) => H+ + 1,2-Diacyl-sn-glycerol(22:6(4Z,7Z,10Z,13Z,16Z,19Z)/20:5(5Z,8Z,11Z,14Z,17Z)) + Arachidonic acid  (cytosol)
   Genes: PHATRDRAFT_46753 or PHATRDRAFT_37711 or PHATRDRAFT_1971 or PHATRDRAFT_48799 or PHATRDRAFT_43463 or PHATRDRAFT_50397 or PHATRDRAFT_54974

31. Diacylglycerol acylhydrolase (22:6(4Z,7Z,10Z,13Z,16Z,19Z)/20:5(5Z,8Z,11Z,14Z,17Z)) (DAGAH_DHA_EPA_c)
   H2O + 1,2-Diacyl-sn-glycerol(22:6(4Z,7Z,10Z,13Z,16Z,19Z)/20:5(5Z,8Z,11Z,14Z,17Z)) => H+ + Timnodonic acid C20:5, n-3 + 1-acylglycerol (22:6(4Z,7Z,10Z,13Z,16Z,19Z))  (cytosol)
   Genes: PHATRDRAFT_46753 or PHATRDRAFT_37711 or PHATRDRAFT_1971 or PHATRDRAFT_48799 or PHATRDRAFT_47614 or PHATRDRAFT_44231 or PHATRDRAFT_54974

32. 1-acylglycerol acylhydrolase (22:6(4Z,7Z,10Z,13Z,16Z,19Z)) (MAGAH2264Z7Z10Z13Z16Z19Z_c)
   H2O + 1-acylglycerol (22:6(4Z,7Z,10Z,13Z,16Z,19Z)) => H+ + Glycerol + Cervonic acid, C22:6 n-3  (cytosol)
   Genes: PHATRDRAFT_46753 or PHATRDRAFT_37711 or PHATRDRAFT_43593 [Phatr3_EG02610] or PHATRDRAFT_54974 or PHATRDRAFT_41254 or PHATRDRAFT_34489

33. Triacylglycerol acylhydrolase (22:6(4Z,7Z,10Z,13Z,16Z,19Z)/20:5(5Z,8Z,11Z,14Z,17Z)/22:6(4Z,7Z,10Z,13Z,16Z,19Z)) (TAGAH_DHA_EPA_DHA_c)
   H2O + Triacylglycerol (22:6(4Z,7Z,10Z,13Z,16Z,19Z)/20:5(5Z,8Z,11Z,14Z,17Z)/22:6(4Z,7Z,10Z,13Z,16Z,19Z)) => H+ + Cervonic acid, C22:6 n-3 + 1,2-Diacyl-sn-glycerol(22:6(4Z,7Z,10Z,13Z,16Z,19Z)/20:5(5Z,8Z,11Z,14Z,17Z))  (cytosol)
   Genes: PHATRDRAFT_46753 or PHATRDRAFT_37711 or PHATRDRAFT_1971 or PHATRDRAFT_48799 or PHATRDRAFT_43463 or PHATRDRAFT_50397 or PHATRDRAFT_54974

34. Triacylglycerol acylhydrolase (14:0/20:5(5Z,8Z,11Z,14Z,17Z)/18:3(6Z,9Z,12Z)) (TAGAH_MYRS_EPA_GLNA_c)
   H2O + Triacylglycerol (14:0/20:5(5Z,8Z,11Z,14Z,17Z)/18:3(6Z,9Z,12Z)) => H+ + Gamma-linolenic acid + 1,2-Diacyl-sn-glycerol(14:0/20:5(5Z,8Z,11Z,14Z,17Z))  (cytosol)
   Genes: PHATRDRAFT_46753 or PHATRDRAFT_37711 or PHATRDRAFT_1971 or PHATRDRAFT_48799 or PHATRDRAFT_43463 or PHATRDRAFT_50397 or PHATRDRAFT_54974

35. Diacylglycerol acylhydrolase (14:0/20:5(5Z,8Z,11Z,14Z,17Z)) (DAGAH_MYRS_EPA_c)
   H2O + 1,2-Diacyl-sn-glycerol(14:0/20:5(5Z,8Z,11Z,14Z,17Z)) => H+ + Timnodonic acid C20:5, n-3 + 1-acylglycerol (14:0)  (cytosol)
   Genes: PHATRDRAFT_46753 or PHATRDRAFT_37711 or PHATRDRAFT_1971 or PHATRDRAFT_48799 or PHATRDRAFT_47614 or PHATRDRAFT_44231 or PHATRDRAFT_54974

36. Triacylglycerol acylhydrolase (16:0/16:1(9Z)/18:3(6Z,9Z,12Z)) (TAGAH_PALM_HDE_GLNA_c)
   H2O + Triacylglycerol (16:0/16:1(9Z)/18:3(6Z,9Z,12Z)) => H+ + Gamma-linolenic acid + 1,2-Diacyl-sn-glycerol(16:0/16:1(9Z))  (cytosol)
   Genes: PHATRDRAFT_46753 or PHATRDRAFT_37711 or PHATRDRAFT_1971 or PHATRDRAFT_48799 or PHATRDRAFT_43463 or PHATRDRAFT_50397 or PHATRDRAFT_54974

37. Diacylglycerol acylhydrolase (16:0/16:1(9Z)) (DAGAH_PALM_HDE_c)
   H2O + 1,2-Diacyl-sn-glycerol(16:0/16:1(9Z)) => H+ + Hexadecenoate (n-C16:1) + 1-monoacylglycerol (16:0)  (cytosol)
   Genes: PHATRDRAFT_46753 or PHATRDRAFT_37711 or PHATRDRAFT_1971 or PHATRDRAFT_48799 or PHATRDRAFT_47614 or PHATRDRAFT_44231 or PHATRDRAFT_54974

38. Triacylglycerol acylhydrolase (18:2(9Z,12Z)/16:0/16:1(9Z)) (TAGAH_LNA_PALM_HDE_c)
   H2O + Triacylglycerol (18:2(9Z,12Z)/16:0/16:1(9Z)) => H+ + Hexadecenoate (n-C16:1) + 1,2-Diacyl-sn-glycerol(18:2(9Z,12Z)/16:0)  (cytosol)
   Genes: PHATRDRAFT_46753 or PHATRDRAFT_37711 or PHATRDRAFT_1971 or PHATRDRAFT_48799 or PHATRDRAFT_43463 or PHATRDRAFT_50397 or PHATRDRAFT_54974

39. Diacylglycerol acylhydrolase (18:2(9Z,12Z)/16:0) (DAGAH_LNA_PALM_c)
   H2O + 1,2-Diacyl-sn-glycerol(18:2(9Z,12Z)/16:0) => H+ + Hexadecanoate (n-C16:0) + 1-acylglycerol (18:2(9Z,12Z))  (cytosol)
   Genes: PHATRDRAFT_46753 or PHATRDRAFT_37711 or PHATRDRAFT_1971 or PHATRDRAFT_48799 or PHATRDRAFT_47614 or PHATRDRAFT_44231 or PHATRDRAFT_54974

40. Triacylglycerol acylhydrolase (14:0/20:5(5Z,8Z,11Z,14Z,17Z)/22:6(4Z,7Z,10Z,13Z,16Z,19Z)) (TAGAH_MYRS_EPA_DHA_c)
   H2O + Triacylglycerol (14:0/20:5(5Z,8Z,11Z,14Z,17Z)/22:6(4Z,7Z,10Z,13Z,16Z,19Z)) => H+ + Cervonic acid, C22:6 n-3 + 1,2-Diacyl-sn-glycerol(14:0/20:5(5Z,8Z,11Z,14Z,17Z))  (cytosol)
   Genes: PHATRDRAFT_46753 or PHATRDRAFT_37711 or PHATRDRAFT_1971 or PHATRDRAFT_48799 or PHATRDRAFT_43463 or PHATRDRAFT_50397 or PHATRDRAFT_54974

41. Triacylglycerol acylhydrolase (14:0/20:5(5Z,8Z,11Z,14Z,17Z)/18:2(9Z,12Z)) (TAGAH_MYRS_EPA_LNA_c)
   H2O + Triacylglycerol (14:0/20:5(5Z,8Z,11Z,14Z,17Z)/18:2(9Z,12Z)) => H+ + Linoleic acid (all cis C18:2) n-6 + 1,2-Diacyl-sn-glycerol(14:0/20:5(5Z,8Z,11Z,14Z,17Z))  (cytosol)
   Genes: PHATRDRAFT_46753 or PHATRDRAFT_37711 or PHATRDRAFT_1971 or PHATRDRAFT_48799 or PHATRDRAFT_43463 or PHATRDRAFT_50397 or PHATRDRAFT_54974

42. Triacylglycerol acylhydrolase (18:1(9Z)/20:5(5Z,8Z,11Z,14Z,17Z)/22:6(4Z,7Z,10Z,13Z,16Z,19Z)) (TAGAH_OLE_EPA_DHA_c)
   H2O + Triacylglycerol (18:1(9Z)/20:5(5Z,8Z,11Z,14Z,17Z)/22:6(4Z,7Z,10Z,13Z,16Z,19Z)) => H+ + Cervonic acid, C22:6 n-3 + 1,2-Diacyl-sn-glycerol(18:1(9Z)/20:5(5Z,8Z,11Z,14Z,17Z))  (cytosol)
   Genes: PHATRDRAFT_46753 or PHATRDRAFT_37711 or PHATRDRAFT_1971 or PHATRDRAFT_48799 or PHATRDRAFT_43463 or PHATRDRAFT_50397 or PHATRDRAFT_54974

43. Diacylglycerol acylhydrolase (18:1(9Z)/20:5(5Z,8Z,11Z,14Z,17Z)) (DAGAH_OLE_EPA_c)
   H2O + 1,2-Diacyl-sn-glycerol(18:1(9Z)/20:5(5Z,8Z,11Z,14Z,17Z)) => H+ + Timnodonic acid C20:5, n-3 + 1-monoacylglycerol (18:1(9Z))  (cytosol)
   Genes: PHATRDRAFT_46753 or PHATRDRAFT_37711 or PHATRDRAFT_1971 or PHATRDRAFT_48799 or PHATRDRAFT_47614 or PHATRDRAFT_44231 or PHATRDRAFT_54974

44. Triacylglycerol acylhydrolase (16:1(9Z)/16:0/18:2(9Z,12Z)) (TAGAH_HDE_PALM_LNA_c)
   H2O + Triacylglycerol (16:1(9Z)/16:0/18:2(9Z,12Z)) => H+ + Linoleic acid (all cis C18:2) n-6 + 1,2-Diacyl-sn-glycerol(16:1(9Z)/16:0)  (cytosol)
   Genes: PHATRDRAFT_46753 or PHATRDRAFT_37711 or PHATRDRAFT_1971 or PHATRDRAFT_48799 or PHATRDRAFT_43463 or PHATRDRAFT_50397 or PHATRDRAFT_54974

45. Diacylglycerol acylhydrolase (16:1(9Z)/16:0) (DAGAH_HDE_PALM_c)
   H2O + 1,2-Diacyl-sn-glycerol(16:1(9Z)/16:0) => H+ + Hexadecanoate (n-C16:0) + 1-acylglycerol (16:1(9Z))  (cytosol)
   Genes: PHATRDRAFT_46753 or PHATRDRAFT_37711 or PHATRDRAFT_1971 or PHATRDRAFT_48799 or PHATRDRAFT_47614 or PHATRDRAFT_44231 or PHATRDRAFT_54974

46. Triacylglycerol acylhydrolase (14:0/20:5(5Z,8Z,11Z,14Z,17Z)/20:4(5Z,8Z,11Z,14Z)) (TAGAH_MYRS_EPA_ARA_c)
   H2O + Triacylglycerol (14:0/20:5(5Z,8Z,11Z,14Z,17Z)/20:4(5Z,8Z,11Z,14Z)) => H+ + 1,2-Diacyl-sn-glycerol(14:0/20:5(5Z,8Z,11Z,14Z,17Z)) + Arachidonic acid  (cytosol)
   Genes: PHATRDRAFT_46753 or PHATRDRAFT_37711 or PHATRDRAFT_1971 or PHATRDRAFT_48799 or PHATRDRAFT_43463 or PHATRDRAFT_50397 or PHATRDRAFT_54974

47. Triacylglycerol acylhydrolase (14:0/20:5(5Z,8Z,11Z,14Z,17Z)/14:0) (TAGAH_MYRS_EPA_MYRS_c)
   H2O + Triacylglycerol (14:0/20:5(5Z,8Z,11Z,14Z,17Z)/14:0) => H+ + Tetradecanoate (n-C14:0) + 1,2-Diacyl-sn-glycerol(14:0/20:5(5Z,8Z,11Z,14Z,17Z))  (cytosol)
   Genes: PHATRDRAFT_46753 or PHATRDRAFT_37711 or PHATRDRAFT_1971 or PHATRDRAFT_48799 or PHATRDRAFT_43463 or PHATRDRAFT_50397 or PHATRDRAFT_54974

48. Triacylglycerol acylhydrolase (18:1(9Z)/16:0/16:1(9Z)) (TAGAH_OLE_PALM_HDE_c)
   H2O + Triacylglycerol (18:1(9Z)/16:0/16:1(9Z)) => H+ + Hexadecenoate (n-C16:1) + 1,2-Diacyl-sn-glycerol (1-(9Z)-octadecenoyl,2-hexadecanoyl, 18:1(9Z)/16:0)  (cytosol)
   Genes: PHATRDRAFT_46753 or PHATRDRAFT_37711 or PHATRDRAFT_1971 or PHATRDRAFT_48799 or PHATRDRAFT_43463 or PHATRDRAFT_50397 or PHATRDRAFT_54974

49. Triacylglycerol acylhydrolase (16:1(9Z)/20:4(5Z,8Z,11Z,14Z)/16:0) (TAGAH_HDE_ARA_PALM_c)
   H2O + Triacylglycerol (16:1(9Z)/20:4(5Z,8Z,11Z,14Z)/16:0) => H+ + Hexadecanoate (n-C16:0) + 1,2-Diacyl-sn-glycerol(16:1(9Z)/20:4(5Z,8Z,11Z,14Z))  (cytosol)
   Genes: PHATRDRAFT_46753 or PHATRDRAFT_37711 or PHATRDRAFT_1971 or PHATRDRAFT_48799 or PHATRDRAFT_43463 or PHATRDRAFT_50397 or PHATRDRAFT_54974

50. Triacylglycerol acylhydrolase (16:1(9Z)/14:0/16:0) (TAGAH_HDE_MYRS_PALM_c)
   H2O + Triacylglycerol (16:1(9Z)/14:0/16:0) => H+ + Hexadecanoate (n-C16:0) + 1,2-Diacyl-sn-glycerol(16:1(9Z)/14:0)  (cytosol)
   Genes: PHATRDRAFT_46753 or PHATRDRAFT_37711 or PHATRDRAFT_1971 or PHATRDRAFT_48799 or PHATRDRAFT_43463 or PHATRDRAFT_50397 or PHATRDRAFT_54974

51. Triacylglycerol acylhydrolase (16:0/16:0/16:0) (TAGAH_PALM_PALM_PALM_c)
   H2O + Triacylglycerol (16:0/16:0/16:0) => H+ + Hexadecanoate (n-C16:0) + 1,2-Diacyl-sn-glycerol (dihexadecanoyl, n-C16:0)  (cytosol)
   Genes: PHATRDRAFT_46753 or PHATRDRAFT_37711 or PHATRDRAFT_1971 or PHATRDRAFT_48799 or PHATRDRAFT_43463 or PHATRDRAFT_50397 or PHATRDRAFT_54974

52. Triacylglycerol acylhydrolase (16:0/20:5(5Z,8Z,11Z,14Z,17Z)/20:4(5Z,8Z,11Z,14Z)) (TAGAH_PALM_EPA_ARA_c)
   H2O + Triacylglycerol (16:0/20:5(5Z,8Z,11Z,14Z,17Z)/20:4(5Z,8Z,11Z,14Z)) => H+ + 1,2-Diacyl-sn-glycerol(16:0/20:5(5Z,8Z,11Z,14Z,17Z)) + Arachidonic acid  (cytosol)
   Genes: PHATRDRAFT_46753 or PHATRDRAFT_37711 or PHATRDRAFT_1971 or PHATRDRAFT_48799 or PHATRDRAFT_43463 or PHATRDRAFT_50397 or PHATRDRAFT_54974

53. Diacylglycerol acylhydrolase (16:0/20:5(5Z,8Z,11Z,14Z,17Z)) (DAGAH_PALM_EPA_c)
   H2O + 1,2-Diacyl-sn-glycerol(16:0/20:5(5Z,8Z,11Z,14Z,17Z)) => H+ + Timnodonic acid C20:5, n-3 + 1-monoacylglycerol (16:0)  (cytosol)
   Genes: PHATRDRAFT_46753 or PHATRDRAFT_37711 or PHATRDRAFT_1971 or PHATRDRAFT_48799 or PHATRDRAFT_47614 or PHATRDRAFT_44231 or PHATRDRAFT_54974

54. Triacylglycerol acylhydrolase (16:0/20:5(5Z,8Z,11Z,14Z,17Z)/18:3(6Z,9Z,12Z)) (TAGAH_PALM_EPA_GLNA_c)
   H2O + Triacylglycerol (16:0/20:5(5Z,8Z,11Z,14Z,17Z)/18:3(6Z,9Z,12Z)) => H+ + Gamma-linolenic acid + 1,2-Diacyl-sn-glycerol(16:0/20:5(5Z,8Z,11Z,14Z,17Z))  (cytosol)
   Genes: PHATRDRAFT_46753 or PHATRDRAFT_37711 or PHATRDRAFT_1971 or PHATRDRAFT_48799 or PHATRDRAFT_43463 or PHATRDRAFT_50397 or PHATRDRAFT_54974

55. Triacylglycerol acylhydrolase (16:1(9Z)/16:1(9Z)/18:3(6Z,9Z,12Z)) (TAGAH_HDE_HDE_GLNA_c)
   H2O + Triacylglycerol (16:1(9Z)/16:1(9Z)/18:3(6Z,9Z,12Z)) => H+ + Gamma-linolenic acid + 1,2-Diacyl-sn-glycerol (dihexadec-9-enoyl, n-C16:1)  (cytosol)
   Genes: PHATRDRAFT_46753 or PHATRDRAFT_37711 or PHATRDRAFT_1971 or PHATRDRAFT_48799 or PHATRDRAFT_43463 or PHATRDRAFT_50397 or PHATRDRAFT_54974

56. Diacylglycerol acylhydrolase (16:1(9Z)/16:1(9Z)) (DAGAH_HDE_HDE_c)
   H2O + 1,2-Diacyl-sn-glycerol (dihexadec-9-enoyl, n-C16:1) => H+ + Hexadecenoate (n-C16:1) + 1-acylglycerol (16:1(9Z))  (cytosol)
   Genes: PHATRDRAFT_46753 or PHATRDRAFT_37711 or PHATRDRAFT_1971 or PHATRDRAFT_48799 or PHATRDRAFT_47614 or PHATRDRAFT_44231 or PHATRDRAFT_54974

57. Triacylglycerol acylhydrolase (16:0/20:5(5Z,8Z,11Z,14Z,17Z)/22:6(4Z,7Z,10Z,13Z,16Z,19Z)) (TAGAH_PALM_EPA_DHA_c)
   H2O + Triacylglycerol (16:0/20:5(5Z,8Z,11Z,14Z,17Z)/22:6(4Z,7Z,10Z,13Z,16Z,19Z)) => H+ + Cervonic acid, C22:6 n-3 + 1,2-Diacyl-sn-glycerol(16:0/20:5(5Z,8Z,11Z,14Z,17Z))  (cytosol)
   Genes: PHATRDRAFT_46753 or PHATRDRAFT_37711 or PHATRDRAFT_1971 or PHATRDRAFT_48799 or PHATRDRAFT_43463 or PHATRDRAFT_50397 or PHATRDRAFT_54974

58. Triacylglycerol acylhydrolase (16:0/20:5(5Z,8Z,11Z,14Z,17Z)/18:2(9Z,12Z)) (TAGAH_PALM_EPA_LNA_c)
   H2O + Triacylglycerol (16:0/20:5(5Z,8Z,11Z,14Z,17Z)/18:2(9Z,12Z)) => H+ + Linoleic acid (all cis C18:2) n-6 + 1,2-Diacyl-sn-glycerol(16:0/20:5(5Z,8Z,11Z,14Z,17Z))  (cytosol)
   Genes: PHATRDRAFT_46753 or PHATRDRAFT_37711 or PHATRDRAFT_1971 or PHATRDRAFT_48799 or PHATRDRAFT_43463 or PHATRDRAFT_50397 or PHATRDRAFT_54974

59. Triacylglycerol acylhydrolase (16:1(9Z)/16:1(9Z)/18:2(9Z,12Z)) (TAGAH_HDE_HDE_LNA_c)
   H2O + Triacylglycerol (16:1(9Z)/16:1(9Z)/18:2(9Z,12Z)) => H+ + Linoleic acid (all cis C18:2) n-6 + 1,2-Diacyl-sn-glycerol (dihexadec-9-enoyl, n-C16:1)  (cytosol)
   Genes: PHATRDRAFT_46753 or PHATRDRAFT_37711 or PHATRDRAFT_1971 or PHATRDRAFT_48799 or PHATRDRAFT_43463 or PHATRDRAFT_50397 or PHATRDRAFT_54974

60. Triacylglycerol acylhydrolase (14:0/20:5(5Z,8Z,11Z,14Z,17Z)/16:0) (TAGAH_MYRS_EPA_PALM_c)
   H2O + Triacylglycerol (14:0/20:5(5Z,8Z,11Z,14Z,17Z)/16:0) => H+ + Hexadecanoate (n-C16:0) + 1,2-Diacyl-sn-glycerol(14:0/20:5(5Z,8Z,11Z,14Z,17Z))  (cytosol)
   Genes: PHATRDRAFT_46753 or PHATRDRAFT_37711 or PHATRDRAFT_1971 or PHATRDRAFT_48799 or PHATRDRAFT_43463 or PHATRDRAFT_50397 or PHATRDRAFT_54974

61. Triacylglycerol acylhydrolase (18:1(9Z)/16:1(9Z)/16:1(9Z)) (TAGAH_OLE_HDE_HDE_c)
   H2O + Triacylglycerol (18:1(9Z)/16:1(9Z)/16:1(9Z)) => H+ + Hexadecenoate (n-C16:1) + 1,2-Diacyl-sn-glycerol (1-(9Z)-octadecenoyl,2-(9Z)-hexadecenoyl, 18:1(9Z)/16:1(9Z))  (cytosol)
   Genes: PHATRDRAFT_46753 or PHATRDRAFT_37711 or PHATRDRAFT_1971 or PHATRDRAFT_48799 or PHATRDRAFT_43463 or PHATRDRAFT_50397 or PHATRDRAFT_54974

62. Triacylglycerol acylhydrolase (16:1(9Z)/20:4(5Z,8Z,11Z,14Z)/16:1(9Z)) (TAGAH_HDE_ARA_HDE_c)
   H2O + Triacylglycerol (16:1(9Z)/20:4(5Z,8Z,11Z,14Z)/16:1(9Z)) => H+ + Hexadecenoate (n-C16:1) + 1,2-Diacyl-sn-glycerol(16:1(9Z)/20:4(5Z,8Z,11Z,14Z))  (cytosol)
   Genes: PHATRDRAFT_46753 or PHATRDRAFT_37711 or PHATRDRAFT_1971 or PHATRDRAFT_48799 or PHATRDRAFT_43463 or PHATRDRAFT_50397 or PHATRDRAFT_54974

63. Triacylglycerol acylhydrolase (16:0/16:1(9Z)/16:0) (TAGAH_PALM_HDE_PALM_c)
   H2O + Triacylglycerol (16:0/16:1(9Z)/16:0) => H+ + Hexadecanoate (n-C16:0) + 1,2-Diacyl-sn-glycerol(16:0/16:1(9Z))  (cytosol)
   Genes: PHATRDRAFT_46753 or PHATRDRAFT_37711 or PHATRDRAFT_1971 or PHATRDRAFT_48799 or PHATRDRAFT_43463 or PHATRDRAFT_50397 or PHATRDRAFT_54974

64. Triacylglycerol acylhydrolase (16:1(9Z)/14:0/16:1(9Z)) (TAGAH_HDE_MYRS_HDE_c)
   H2O + Triacylglycerol (16:1(9Z)/14:0/16:1(9Z)) => H+ + Hexadecenoate (n-C16:1) + 1,2-Diacyl-sn-glycerol(16:1(9Z)/14:0)  (cytosol)
   Genes: PHATRDRAFT_46753 or PHATRDRAFT_37711 or PHATRDRAFT_1971 or PHATRDRAFT_48799 or PHATRDRAFT_43463 or PHATRDRAFT_50397 or PHATRDRAFT_54974

65. Triacylglycerol acylhydrolase (16:1(9Z)/20:5(5Z,8Z,11Z,14Z,17Z)/18:3(6Z,9Z,12Z)) (TAGAH_HDE_EPA_GLNA_c)
   H2O + Triacylglycerol (16:1(9Z)/20:5(5Z,8Z,11Z,14Z,17Z)/18:3(6Z,9Z,12Z)) => H+ + Gamma-linolenic acid + 1,2-Diacyl-sn-glycerol(16:1(9Z)/20:5(5Z,8Z,11Z,14Z,17Z))  (cytosol)
   Genes: PHATRDRAFT_46753 or PHATRDRAFT_37711 or PHATRDRAFT_1971 or PHATRDRAFT_48799 or PHATRDRAFT_43463 or PHATRDRAFT_50397 or PHATRDRAFT_54974

66. Diacylglycerol acylhydrolase (16:1(9Z)/20:5(5Z,8Z,11Z,14Z,17Z)) (DAGAH_HDE_EPA_c)
   H2O + 1,2-Diacyl-sn-glycerol(16:1(9Z)/20:5(5Z,8Z,11Z,14Z,17Z)) => H+ + Timnodonic acid C20:5, n-3 + 1-acylglycerol (16:1(9Z))  (cytosol)
   Genes: PHATRDRAFT_46753 or PHATRDRAFT_37711 or PHATRDRAFT_1971 or PHATRDRAFT_48799 or PHATRDRAFT_47614 or PHATRDRAFT_44231 or PHATRDRAFT_54974

67. Triacylglycerol acylhydrolase (16:1(9Z)/20:5(5Z,8Z,11Z,14Z,17Z)/20:4(5Z,8Z,11Z,14Z)) (TAGAH_HDE_EPA_ARA_c)
   H2O + Triacylglycerol (16:1(9Z)/20:5(5Z,8Z,11Z,14Z,17Z)/20:4(5Z,8Z,11Z,14Z)) => H+ + 1,2-Diacyl-sn-glycerol(16:1(9Z)/20:5(5Z,8Z,11Z,14Z,17Z)) + Arachidonic acid  (cytosol)
   Genes: PHATRDRAFT_46753 or PHATRDRAFT_37711 or PHATRDRAFT_1971 or PHATRDRAFT_48799 or PHATRDRAFT_43463 or PHATRDRAFT_50397 or PHATRDRAFT_54974

68. Triacylglycerol acylhydrolase (16:1(9Z)/20:5(5Z,8Z,11Z,14Z,17Z)/22:6(4Z,7Z,10Z,13Z,16Z,19Z)) (TAGAH_HDE_EPA_DHA_c)
   H2O + Triacylglycerol (16:1(9Z)/20:5(5Z,8Z,11Z,14Z,17Z)/22:6(4Z,7Z,10Z,13Z,16Z,19Z)) => H+ + Cervonic acid, C22:6 n-3 + 1,2-Diacyl-sn-glycerol(16:1(9Z)/20:5(5Z,8Z,11Z,14Z,17Z))  (cytosol)
   Genes: PHATRDRAFT_46753 or PHATRDRAFT_37711 or PHATRDRAFT_1971 or PHATRDRAFT_48799 or PHATRDRAFT_43463 or PHATRDRAFT_50397 or PHATRDRAFT_54974

69. Triacylglycerol acylhydrolase (16:1(9Z)/20:5(5Z,8Z,11Z,14Z,17Z)/18:2(9Z,12Z)) (TAGAH_HDE_EPA_LNA_c)
   H2O + Triacylglycerol (16:1(9Z)/20:5(5Z,8Z,11Z,14Z,17Z)/18:2(9Z,12Z)) => H+ + Linoleic acid (all cis C18:2) n-6 + 1,2-Diacyl-sn-glycerol(16:1(9Z)/20:5(5Z,8Z,11Z,14Z,17Z))  (cytosol)
   Genes: PHATRDRAFT_46753 or PHATRDRAFT_37711 or PHATRDRAFT_1971 or PHATRDRAFT_48799 or PHATRDRAFT_43463 or PHATRDRAFT_50397 or PHATRDRAFT_54974

70. Triacylglycerol acylhydrolase (16:1(9Z)/20:5(5Z,8Z,11Z,14Z,17Z)/18:1(9Z)) (TAGAH_HDE_EPA_OLE_c)
   H2O + Triacylglycerol (16:1(9Z)/20:5(5Z,8Z,11Z,14Z,17Z)/18:1(9Z)) => H+ + Octadecenoate (n-C18:1) + 1,2-Diacyl-sn-glycerol(16:1(9Z)/20:5(5Z,8Z,11Z,14Z,17Z))  (cytosol)
   Genes: PHATRDRAFT_46753 or PHATRDRAFT_37711 or PHATRDRAFT_1971 or PHATRDRAFT_48799 or PHATRDRAFT_43463 or PHATRDRAFT_50397 or PHATRDRAFT_54974

71. Triacylglycerol acylhydrolase (14:0/20:5(5Z,8Z,11Z,14Z,17Z)/16:1(9Z)) (TAGAH_MYRS_EPA_HDE_c)
   H2O + Triacylglycerol (14:0/20:5(5Z,8Z,11Z,14Z,17Z)/16:1(9Z)) => H+ + Hexadecenoate (n-C16:1) + 1,2-Diacyl-sn-glycerol(14:0/20:5(5Z,8Z,11Z,14Z,17Z))  (cytosol)
   Genes: PHATRDRAFT_46753 or PHATRDRAFT_37711 or PHATRDRAFT_1971 or PHATRDRAFT_48799 or PHATRDRAFT_43463 or PHATRDRAFT_50397 or PHATRDRAFT_54974

72. Triacylglycerol acylhydrolase (16:0/20:5(5Z,8Z,11Z,14Z,17Z)/16:0) (TAGAH_PALM_EPA_PALM_c)
   H2O + Triacylglycerol (16:0/20:5(5Z,8Z,11Z,14Z,17Z)/16:0) => H+ + Hexadecanoate (n-C16:0) + 1,2-Diacyl-sn-glycerol(16:0/20:5(5Z,8Z,11Z,14Z,17Z))  (cytosol)
   Genes: PHATRDRAFT_46753 or PHATRDRAFT_37711 or PHATRDRAFT_1971 or PHATRDRAFT_48799 or PHATRDRAFT_43463 or PHATRDRAFT_50397 or PHATRDRAFT_54974

73. Triacylglycerol acylhydrolase (16:0/16:1(9Z)/16:1(9Z)) (TAGAH_PALM_HDE_HDE_c)
   H2O + Triacylglycerol (16:0/16:1(9Z)/16:1(9Z)) => H+ + Hexadecenoate (n-C16:1) + 1,2-Diacyl-sn-glycerol(16:0/16:1(9Z))  (cytosol)
   Genes: PHATRDRAFT_46753 or PHATRDRAFT_37711 or PHATRDRAFT_1971 or PHATRDRAFT_48799 or PHATRDRAFT_43463 or PHATRDRAFT_50397 or PHATRDRAFT_54974

74. Triacylglycerol acylhydrolase (20:5(5Z,8Z,11Z,14Z,17Z)/20:5(5Z,8Z,11Z,14Z,17Z)/18:2(9Z,12Z)) (TAGAH_EPA_EPA_LNA_c)
   H2O + Triacylglycerol (20:5(5Z,8Z,11Z,14Z,17Z)/20:5(5Z,8Z,11Z,14Z,17Z)/18:2(9Z,12Z)) => H+ + Linoleic acid (all cis C18:2) n-6 + 1,2-Diacyl-sn-glycerol(20:5(5Z,8Z,11Z,14Z,17Z)/20:5(5Z,8Z,11Z,14Z,17Z))  (cytosol)
   Genes: PHATRDRAFT_46753 or PHATRDRAFT_37711 or PHATRDRAFT_1971 or PHATRDRAFT_48799 or PHATRDRAFT_43463 or PHATRDRAFT_50397 or PHATRDRAFT_54974

75. Diacylglycerol acylhydrolase (20:5(5Z,8Z,11Z,14Z,17Z)/20:5(5Z,8Z,11Z,14Z,17Z)) (DAGAH_EPA_EPA_c)
   H2O + 1,2-Diacyl-sn-glycerol(20:5(5Z,8Z,11Z,14Z,17Z)/20:5(5Z,8Z,11Z,14Z,17Z)) => H+ + Timnodonic acid C20:5, n-3 + 1-acylglycerol (20:5(5Z,8Z,11Z,14Z,17Z))  (cytosol)
   Genes: PHATRDRAFT_46753 or PHATRDRAFT_37711 or PHATRDRAFT_1971 or PHATRDRAFT_48799 or PHATRDRAFT_47614 or PHATRDRAFT_44231 or PHATRDRAFT_54974

76. 1-acylglycerol acylhydrolase (20:5(5Z,8Z,11Z,14Z,17Z)) (MAGAH2055Z8Z11Z14Z17Z_c)
   H2O + 1-acylglycerol (20:5(5Z,8Z,11Z,14Z,17Z)) => H+ + Glycerol + Timnodonic acid C20:5, n-3  (cytosol)
   Genes: PHATRDRAFT_46753 or PHATRDRAFT_37711 or PHATRDRAFT_43593 [Phatr3_EG02610] or PHATRDRAFT_54974 or PHATRDRAFT_41254 or PHATRDRAFT_34489

77. Triacylglycerol acylhydrolase (20:5(5Z,8Z,11Z,14Z,17Z)/20:5(5Z,8Z,11Z,14Z,17Z)/18:3(6Z,9Z,12Z)) (TAGAH_EPA_EPA_GLNA_c)
   H2O + Triacylglycerol (20:5(5Z,8Z,11Z,14Z,17Z)/20:5(5Z,8Z,11Z,14Z,17Z)/18:3(6Z,9Z,12Z)) => H+ + Gamma-linolenic acid + 1,2-Diacyl-sn-glycerol(20:5(5Z,8Z,11Z,14Z,17Z)/20:5(5Z,8Z,11Z,14Z,17Z))  (cytosol)
   Genes: PHATRDRAFT_46753 or PHATRDRAFT_37711 or PHATRDRAFT_1971 or PHATRDRAFT_48799 or PHATRDRAFT_43463 or PHATRDRAFT_50397 or PHATRDRAFT_54974

78. Triacylglycerol acylhydrolase (20:5(5Z,8Z,11Z,14Z,17Z)/20:5(5Z,8Z,11Z,14Z,17Z)/22:6(4Z,7Z,10Z,13Z,16Z,19Z)) (TAGAH_EPA_EPA_DHA_c)
   H2O + Triacylglycerol (20:5(5Z,8Z,11Z,14Z,17Z)/20:5(5Z,8Z,11Z,14Z,17Z)/22:6(4Z,7Z,10Z,13Z,16Z,19Z)) => H+ + Cervonic acid, C22:6 n-3 + 1,2-Diacyl-sn-glycerol(20:5(5Z,8Z,11Z,14Z,17Z)/20:5(5Z,8Z,11Z,14Z,17Z))  (cytosol)
   Genes: PHATRDRAFT_46753 or PHATRDRAFT_37711 or PHATRDRAFT_1971 or PHATRDRAFT_48799 or PHATRDRAFT_43463 or PHATRDRAFT_50397 or PHATRDRAFT_54974

79. Triacylglycerol acylhydrolase (14:0/20:5(5Z,8Z,11Z,14Z,17Z)/20:5(5Z,8Z,11Z,14Z,17Z)) (TAGAH_MYRS_EPA_EPA_c)
   H2O + Triacylglycerol (14:0/20:5(5Z,8Z,11Z,14Z,17Z)/20:5(5Z,8Z,11Z,14Z,17Z)) => H+ + Timnodonic acid C20:5, n-3 + 1,2-Diacyl-sn-glycerol(14:0/20:5(5Z,8Z,11Z,14Z,17Z))  (cytosol)
   Genes: PHATRDRAFT_46753 or PHATRDRAFT_37711 or PHATRDRAFT_1971 or PHATRDRAFT_48799 or PHATRDRAFT_43463 or PHATRDRAFT_50397 or PHATRDRAFT_54974

80. Triacylglycerol acylhydrolase (18:1(9Z)/20:5(5Z,8Z,11Z,14Z,17Z)/20:5(5Z,8Z,11Z,14Z,17Z)) (TAGAH_OLE_EPA_EPA_c)
   H2O + Triacylglycerol (18:1(9Z)/20:5(5Z,8Z,11Z,14Z,17Z)/20:5(5Z,8Z,11Z,14Z,17Z)) => H+ + Timnodonic acid C20:5, n-3 + 1,2-Diacyl-sn-glycerol(18:1(9Z)/20:5(5Z,8Z,11Z,14Z,17Z))  (cytosol)
   Genes: PHATRDRAFT_46753 or PHATRDRAFT_37711 or PHATRDRAFT_1971 or PHATRDRAFT_48799 or PHATRDRAFT_43463 or PHATRDRAFT_50397 or PHATRDRAFT_54974

81. Triacylglycerol acylhydrolase (16:1(9Z)/20:5(5Z,8Z,11Z,14Z,17Z)/16:0) (TAGAH_HDE_EPA_PALM_c)
   H2O + Triacylglycerol (16:1(9Z)/20:5(5Z,8Z,11Z,14Z,17Z)/16:0) => H+ + Hexadecanoate (n-C16:0) + 1,2-Diacyl-sn-glycerol(16:1(9Z)/20:5(5Z,8Z,11Z,14Z,17Z))  (cytosol)
   Genes: PHATRDRAFT_46753 or PHATRDRAFT_37711 or PHATRDRAFT_1971 or PHATRDRAFT_48799 or PHATRDRAFT_43463 or PHATRDRAFT_50397 or PHATRDRAFT_54974

82. Triacylglycerol acylhydrolase (20:5(5Z,8Z,11Z,14Z,17Z)/20:5(5Z,8Z,11Z,14Z,17Z)/16:0) (TAGAH_EPA_EPA_PALM_c)
   H2O + Triacylglycerol (20:5(5Z,8Z,11Z,14Z,17Z)/20:5(5Z,8Z,11Z,14Z,17Z)/16:0) => H+ + Hexadecanoate (n-C16:0) + 1,2-Diacyl-sn-glycerol(20:5(5Z,8Z,11Z,14Z,17Z)/20:5(5Z,8Z,11Z,14Z,17Z))  (cytosol)
   Genes: PHATRDRAFT_46753 or PHATRDRAFT_37711 or PHATRDRAFT_1971 or PHATRDRAFT_48799 or PHATRDRAFT_43463 or PHATRDRAFT_50397 or PHATRDRAFT_54974

83. Triacylglycerol acylhydrolase (16:0/20:5(5Z,8Z,11Z,14Z,17Z)/20:5(5Z,8Z,11Z,14Z,17Z)) (TAGAH_PALM_EPA_EPA_c)
   H2O + Triacylglycerol (16:0/20:5(5Z,8Z,11Z,14Z,17Z)/20:5(5Z,8Z,11Z,14Z,17Z)) => H+ + Timnodonic acid C20:5, n-3 + 1,2-Diacyl-sn-glycerol(16:0/20:5(5Z,8Z,11Z,14Z,17Z))  (cytosol)
   Genes: PHATRDRAFT_46753 or PHATRDRAFT_37711 or PHATRDRAFT_1971 or PHATRDRAFT_48799 or PHATRDRAFT_43463 or PHATRDRAFT_50397 or PHATRDRAFT_54974

84. Triacylglycerol acylhydrolase (16:1(9Z)/20:5(5Z,8Z,11Z,14Z,17Z)/16:1(9Z)) (TAGAH_HDE_EPA_HDE_c)
   H2O + Triacylglycerol (16:1(9Z)/20:5(5Z,8Z,11Z,14Z,17Z)/16:1(9Z)) => H+ + Hexadecenoate (n-C16:1) + 1,2-Diacyl-sn-glycerol(16:1(9Z)/20:5(5Z,8Z,11Z,14Z,17Z))  (cytosol)
   Genes: PHATRDRAFT_46753 or PHATRDRAFT_37711 or PHATRDRAFT_1971 or PHATRDRAFT_48799 or PHATRDRAFT_43463 or PHATRDRAFT_50397 or PHATRDRAFT_54974